One subsystem of Model Exported from COBRA Toolbox (duartetorreserick/Genome-scale_metabolic_reconstruction), a genome-scale metabolic model of an organism or community that the file does not name: 4 reactions and 1 gene.
The model file names no subsystems; reactions are grouped by the subsystem or pathway that their identifiers have in BiGG, VMH, KEGG or MetaCyc, so a group may be only a fragment of its pathway.

1. ATP:myo-inositol 1-phosphotransferase, EC 2.7.1.64
   ATP + myo-inositol -> H+ + ADP + 1D-myo-inositol 3-monophosphate  (cytosol)
   Genes: G_PHVUL.008G261400 [PHVUL.008G261400]

2. RXN-7202
   ATP + 1D-myo-inositol 3-monophosphate -> H+ + ADP + D-myo-inositol (3,4)-bisphosphate  (cytosol)

3. RXN-7203
   ATP + D-myo-inositol (3,4)-bisphosphate -> H+ + ADP + D-myo-inositol (3,4,6)-trisphosphate  (cytosol)

4. RXN-7204
   ATP + D-myo-inositol (3,4,6)-trisphosphate -> H+ + ADP + D-myo-inositol (3,4,5,6)-tetrakisphosphate  (cytosol)

Subsystem: 1D-myo-inositol hexakisphosphate biosynthesis III (Spirodela polyrrhiza)